ecModel_batch (SysBioChalmers/EnzymeConstrained_humanModels): Fatty acid activation (endoplasmic reticular) (part 3 of 4)
Organism: Homo sapiens
656 reactions and 6 genes.

reaction | equation | compartment | EC | gene rule | PMID
(No1) | 0.00023148 prot_O60488 [extracellular] + pmet_HMR_2974 [endoplasmic reticulum] → ATP [endoplasmic reticulum] + cis-erucic acid [endoplasmic reticulum] + CoA [endoplasmic reticulum] | several | - | ACSL4 | -
(reversible) (arm) | ATP + cis-erucic acid + CoA → pmet_HMR_2974_REV | endoplasmic reticulum | - | ACSL4 or ACSL3 or SLC27A2 or ACSL1 or ACSL5 | -
(reversible) (No1) | 0.0095785 prot_O60488 [extracellular] + pmet_HMR_2974_REV [endoplasmic reticulum] → (13Z)-docosenoyl-CoA [endoplasmic reticulum] + AMP [endoplasmic reticulum] + PPi [endoplasmic reticulum] | several | - | ACSL4 | -
(reversible) (No2) | 0.0095785 prot_O95573 [extracellular] + pmet_HMR_2974_REV [endoplasmic reticulum] → (13Z)-docosenoyl-CoA [endoplasmic reticulum] + AMP [endoplasmic reticulum] + PPi [endoplasmic reticulum] | several | - | ACSL3 | -
(reversible) (No3) | 0.0095785 prot_O14975 [extracellular] + pmet_HMR_2974_REV [endoplasmic reticulum] → (13Z)-docosenoyl-CoA [endoplasmic reticulum] + AMP [endoplasmic reticulum] + PPi [endoplasmic reticulum] | several | - | SLC27A2 | -
(reversible) (No4) | 0.0095785 prot_P33121 [extracellular] + pmet_HMR_2974_REV [endoplasmic reticulum] → (13Z)-docosenoyl-CoA [endoplasmic reticulum] + AMP [endoplasmic reticulum] + PPi [endoplasmic reticulum] | several | - | ACSL1 | -
(reversible) (No5) | 0.0095785 prot_Q9ULC5 [extracellular] + pmet_HMR_2974_REV [endoplasmic reticulum] → (13Z)-docosenoyl-CoA [endoplasmic reticulum] + AMP [endoplasmic reticulum] + PPi [endoplasmic reticulum] | several | - | ACSL5 | -
(No2) | 0.00023148 prot_O95573 [extracellular] + pmet_HMR_2974 [endoplasmic reticulum] → ATP [endoplasmic reticulum] + cis-erucic acid [endoplasmic reticulum] + CoA [endoplasmic reticulum] | several | - | ACSL3 | -
(No3) | 0.00023148 prot_O14975 [extracellular] + pmet_HMR_2974 [endoplasmic reticulum] → ATP [endoplasmic reticulum] + cis-erucic acid [endoplasmic reticulum] + CoA [endoplasmic reticulum] | several | - | SLC27A2 | -
(No4) | 0.00023148 prot_P33121 [extracellular] + pmet_HMR_2974 [endoplasmic reticulum] → ATP [endoplasmic reticulum] + cis-erucic acid [endoplasmic reticulum] + CoA [endoplasmic reticulum] | several | - | ACSL1 | -
(No5) | 0.00023148 prot_Q9ULC5 [extracellular] + pmet_HMR_2974 [endoplasmic reticulum] → ATP [endoplasmic reticulum] + cis-erucic acid [endoplasmic reticulum] + CoA [endoplasmic reticulum] | several | - | ACSL5 | -
(arm) | (11Z)-docosenoyl-CoA + AMP + PPi → pmet_HMR_2975 | endoplasmic reticulum | - | ACSL4 or ACSL3 or SLC27A2 or ACSL1 or ACSL5 | -
(No1) | 0.00023148 prot_O60488 [extracellular] + pmet_HMR_2975 [endoplasmic reticulum] → ATP [endoplasmic reticulum] + cis-cetoleic acid [endoplasmic reticulum] + CoA [endoplasmic reticulum] | several | - | ACSL4 | -
(reversible) (arm) | ATP + cis-cetoleic acid + CoA → pmet_HMR_2975_REV | endoplasmic reticulum | - | ACSL4 or ACSL3 or SLC27A2 or ACSL1 or ACSL5 | -
(reversible) (No1) | 0.0095785 prot_O60488 [extracellular] + pmet_HMR_2975_REV [endoplasmic reticulum] → (11Z)-docosenoyl-CoA [endoplasmic reticulum] + AMP [endoplasmic reticulum] + PPi [endoplasmic reticulum] | several | - | ACSL4 | -
(reversible) (No2) | 0.0095785 prot_O95573 [extracellular] + pmet_HMR_2975_REV [endoplasmic reticulum] → (11Z)-docosenoyl-CoA [endoplasmic reticulum] + AMP [endoplasmic reticulum] + PPi [endoplasmic reticulum] | several | - | ACSL3 | -
(reversible) (No3) | 0.0095785 prot_O14975 [extracellular] + pmet_HMR_2975_REV [endoplasmic reticulum] → (11Z)-docosenoyl-CoA [endoplasmic reticulum] + AMP [endoplasmic reticulum] + PPi [endoplasmic reticulum] | several | - | SLC27A2 | -
(reversible) (No4) | 0.0095785 prot_P33121 [extracellular] + pmet_HMR_2975_REV [endoplasmic reticulum] → (11Z)-docosenoyl-CoA [endoplasmic reticulum] + AMP [endoplasmic reticulum] + PPi [endoplasmic reticulum] | several | - | ACSL1 | -
(reversible) (No5) | 0.0095785 prot_Q9ULC5 [extracellular] + pmet_HMR_2975_REV [endoplasmic reticulum] → (11Z)-docosenoyl-CoA [endoplasmic reticulum] + AMP [endoplasmic reticulum] + PPi [endoplasmic reticulum] | several | - | ACSL5 | -
(No2) | 0.00023148 prot_O95573 [extracellular] + pmet_HMR_2975 [endoplasmic reticulum] → ATP [endoplasmic reticulum] + cis-cetoleic acid [endoplasmic reticulum] + CoA [endoplasmic reticulum] | several | - | ACSL3 | -
(No3) | 0.00023148 prot_O14975 [extracellular] + pmet_HMR_2975 [endoplasmic reticulum] → ATP [endoplasmic reticulum] + cis-cetoleic acid [endoplasmic reticulum] + CoA [endoplasmic reticulum] | several | - | SLC27A2 | -
(No4) | 0.00023148 prot_P33121 [extracellular] + pmet_HMR_2975 [endoplasmic reticulum] → ATP [endoplasmic reticulum] + cis-cetoleic acid [endoplasmic reticulum] + CoA [endoplasmic reticulum] | several | - | ACSL1 | -
(No5) | 0.00023148 prot_Q9ULC5 [extracellular] + pmet_HMR_2975 [endoplasmic reticulum] → ATP [endoplasmic reticulum] + cis-cetoleic acid [endoplasmic reticulum] + CoA [endoplasmic reticulum] | several | - | ACSL5 | -
(arm) | AMP + PPi + tricosanoyl-CoA → pmet_HMR_2976 | endoplasmic reticulum | - | ACSL4 or ACSL3 or SLC27A2 or ACSL1 or ACSL5 | -
(No1) | 0.00023148 prot_O60488 [extracellular] + pmet_HMR_2976 [endoplasmic reticulum] → ATP [endoplasmic reticulum] + CoA [endoplasmic reticulum] + tricosanoic acid [endoplasmic reticulum] | several | - | ACSL4 | -
(reversible) (arm) | ATP + CoA + tricosanoic acid → pmet_HMR_2976_REV | endoplasmic reticulum | - | ACSL4 or ACSL3 or SLC27A2 or ACSL1 or ACSL5 | -
(reversible) (No1) | 0.0095785 prot_O60488 [extracellular] + pmet_HMR_2976_REV [endoplasmic reticulum] → AMP [endoplasmic reticulum] + PPi [endoplasmic reticulum] + tricosanoyl-CoA [endoplasmic reticulum] | several | - | ACSL4 | -
(reversible) (No2) | 0.0095785 prot_O95573 [extracellular] + pmet_HMR_2976_REV [endoplasmic reticulum] → AMP [endoplasmic reticulum] + PPi [endoplasmic reticulum] + tricosanoyl-CoA [endoplasmic reticulum] | several | - | ACSL3 | -
(reversible) (No3) | 0.0095785 prot_O14975 [extracellular] + pmet_HMR_2976_REV [endoplasmic reticulum] → AMP [endoplasmic reticulum] + PPi [endoplasmic reticulum] + tricosanoyl-CoA [endoplasmic reticulum] | several | - | SLC27A2 | -
(reversible) (No4) | 0.0095785 prot_P33121 [extracellular] + pmet_HMR_2976_REV [endoplasmic reticulum] → AMP [endoplasmic reticulum] + PPi [endoplasmic reticulum] + tricosanoyl-CoA [endoplasmic reticulum] | several | - | ACSL1 | -
(reversible) (No5) | 0.0095785 prot_Q9ULC5 [extracellular] + pmet_HMR_2976_REV [endoplasmic reticulum] → AMP [endoplasmic reticulum] + PPi [endoplasmic reticulum] + tricosanoyl-CoA [endoplasmic reticulum] | several | - | ACSL5 | -
(No2) | 0.00023148 prot_O95573 [extracellular] + pmet_HMR_2976 [endoplasmic reticulum] → ATP [endoplasmic reticulum] + CoA [endoplasmic reticulum] + tricosanoic acid [endoplasmic reticulum] | several | - | ACSL3 | -
(No3) | 0.00023148 prot_O14975 [extracellular] + pmet_HMR_2976 [endoplasmic reticulum] → ATP [endoplasmic reticulum] + CoA [endoplasmic reticulum] + tricosanoic acid [endoplasmic reticulum] | several | - | SLC27A2 | -
(No4) | 0.00023148 prot_P33121 [extracellular] + pmet_HMR_2976 [endoplasmic reticulum] → ATP [endoplasmic reticulum] + CoA [endoplasmic reticulum] + tricosanoic acid [endoplasmic reticulum] | several | - | ACSL1 | -
(No5) | 0.00023148 prot_Q9ULC5 [extracellular] + pmet_HMR_2976 [endoplasmic reticulum] → ATP [endoplasmic reticulum] + CoA [endoplasmic reticulum] + tricosanoic acid [endoplasmic reticulum] | several | - | ACSL5 | -
(arm) | AMP + PPi + tetracosanoyl-CoA → pmet_HMR_2977 | endoplasmic reticulum | - | ACSL4 or ACSL3 or SLC27A2 or ACSL1 or ACSL5 | -
(No1) | 0.00023148 prot_O60488 [extracellular] + pmet_HMR_2977 [endoplasmic reticulum] → ATP [endoplasmic reticulum] + CoA [endoplasmic reticulum] + lignocerate [endoplasmic reticulum] | several | - | ACSL4 | -
(reversible) (arm) | ATP + CoA + lignocerate → pmet_HMR_2977_REV | endoplasmic reticulum | - | ACSL4 or ACSL3 or SLC27A2 or ACSL1 or ACSL5 | -
(reversible) (No1) | 0.0095785 prot_O60488 [extracellular] + pmet_HMR_2977_REV [endoplasmic reticulum] → AMP [endoplasmic reticulum] + PPi [endoplasmic reticulum] + tetracosanoyl-CoA [endoplasmic reticulum] | several | - | ACSL4 | -
(reversible) (No2) | 0.0095785 prot_O95573 [extracellular] + pmet_HMR_2977_REV [endoplasmic reticulum] → AMP [endoplasmic reticulum] + PPi [endoplasmic reticulum] + tetracosanoyl-CoA [endoplasmic reticulum] | several | - | ACSL3 | -
(reversible) (No3) | 0.0095785 prot_O14975 [extracellular] + pmet_HMR_2977_REV [endoplasmic reticulum] → AMP [endoplasmic reticulum] + PPi [endoplasmic reticulum] + tetracosanoyl-CoA [endoplasmic reticulum] | several | - | SLC27A2 | -
(reversible) (No4) | 0.0095785 prot_P33121 [extracellular] + pmet_HMR_2977_REV [endoplasmic reticulum] → AMP [endoplasmic reticulum] + PPi [endoplasmic reticulum] + tetracosanoyl-CoA [endoplasmic reticulum] | several | - | ACSL1 | -
(reversible) (No5) | 0.0095785 prot_Q9ULC5 [extracellular] + pmet_HMR_2977_REV [endoplasmic reticulum] → AMP [endoplasmic reticulum] + PPi [endoplasmic reticulum] + tetracosanoyl-CoA [endoplasmic reticulum] | several | - | ACSL5 | -
(No2) | 0.00023148 prot_O95573 [extracellular] + pmet_HMR_2977 [endoplasmic reticulum] → ATP [endoplasmic reticulum] + CoA [endoplasmic reticulum] + lignocerate [endoplasmic reticulum] | several | - | ACSL3 | -
(No3) | 0.00023148 prot_O14975 [extracellular] + pmet_HMR_2977 [endoplasmic reticulum] → ATP [endoplasmic reticulum] + CoA [endoplasmic reticulum] + lignocerate [endoplasmic reticulum] | several | - | SLC27A2 | -
(No4) | 0.00023148 prot_P33121 [extracellular] + pmet_HMR_2977 [endoplasmic reticulum] → ATP [endoplasmic reticulum] + CoA [endoplasmic reticulum] + lignocerate [endoplasmic reticulum] | several | - | ACSL1 | -
(No5) | 0.00023148 prot_Q9ULC5 [extracellular] + pmet_HMR_2977 [endoplasmic reticulum] → ATP [endoplasmic reticulum] + CoA [endoplasmic reticulum] + lignocerate [endoplasmic reticulum] | several | - | ACSL5 | -
(arm) | (15Z)-tetracosenoyl-CoA + AMP + PPi → pmet_HMR_2978 | endoplasmic reticulum | - | ACSL4 or ACSL3 or SLC27A2 or ACSL1 or ACSL5 | -
(No1) | 0.00023148 prot_O60488 [extracellular] + pmet_HMR_2978 [endoplasmic reticulum] → ATP [endoplasmic reticulum] + CoA [endoplasmic reticulum] + nervonic acid [endoplasmic reticulum] | several | - | ACSL4 | -
(reversible) (arm) | ATP + CoA + nervonic acid → pmet_HMR_2978_REV | endoplasmic reticulum | - | ACSL4 or ACSL3 or SLC27A2 or ACSL1 or ACSL5 | -
(reversible) (No1) | 0.0095785 prot_O60488 [extracellular] + pmet_HMR_2978_REV [endoplasmic reticulum] → (15Z)-tetracosenoyl-CoA [endoplasmic reticulum] + AMP [endoplasmic reticulum] + PPi [endoplasmic reticulum] | several | - | ACSL4 | -
(reversible) (No2) | 0.0095785 prot_O95573 [extracellular] + pmet_HMR_2978_REV [endoplasmic reticulum] → (15Z)-tetracosenoyl-CoA [endoplasmic reticulum] + AMP [endoplasmic reticulum] + PPi [endoplasmic reticulum] | several | - | ACSL3 | -
(reversible) (No3) | 0.0095785 prot_O14975 [extracellular] + pmet_HMR_2978_REV [endoplasmic reticulum] → (15Z)-tetracosenoyl-CoA [endoplasmic reticulum] + AMP [endoplasmic reticulum] + PPi [endoplasmic reticulum] | several | - | SLC27A2 | -
(reversible) (No4) | 0.0095785 prot_P33121 [extracellular] + pmet_HMR_2978_REV [endoplasmic reticulum] → (15Z)-tetracosenoyl-CoA [endoplasmic reticulum] + AMP [endoplasmic reticulum] + PPi [endoplasmic reticulum] | several | - | ACSL1 | -
(reversible) (No5) | 0.0095785 prot_Q9ULC5 [extracellular] + pmet_HMR_2978_REV [endoplasmic reticulum] → (15Z)-tetracosenoyl-CoA [endoplasmic reticulum] + AMP [endoplasmic reticulum] + PPi [endoplasmic reticulum] | several | - | ACSL5 | -
(No2) | 0.00023148 prot_O95573 [extracellular] + pmet_HMR_2978 [endoplasmic reticulum] → ATP [endoplasmic reticulum] + CoA [endoplasmic reticulum] + nervonic acid [endoplasmic reticulum] | several | - | ACSL3 | -
(No3) | 0.00023148 prot_O14975 [extracellular] + pmet_HMR_2978 [endoplasmic reticulum] → ATP [endoplasmic reticulum] + CoA [endoplasmic reticulum] + nervonic acid [endoplasmic reticulum] | several | - | SLC27A2 | -
(No4) | 0.00023148 prot_P33121 [extracellular] + pmet_HMR_2978 [endoplasmic reticulum] → ATP [endoplasmic reticulum] + CoA [endoplasmic reticulum] + nervonic acid [endoplasmic reticulum] | several | - | ACSL1 | -
(No5) | 0.00023148 prot_Q9ULC5 [extracellular] + pmet_HMR_2978 [endoplasmic reticulum] → ATP [endoplasmic reticulum] + CoA [endoplasmic reticulum] + nervonic acid [endoplasmic reticulum] | several | - | ACSL5 | -
(arm) | AMP + hexacosanoyl-CoA + PPi → pmet_HMR_2979 | endoplasmic reticulum | - | ACSL4 or ACSL3 or SLC27A2 or ACSL1 or ACSL5 | -
(No1) | 0.00023148 prot_O60488 [extracellular] + pmet_HMR_2979 [endoplasmic reticulum] → ATP [endoplasmic reticulum] + cerotic acid [endoplasmic reticulum] + CoA [endoplasmic reticulum] | several | - | ACSL4 | -
(reversible) (arm) | ATP + cerotic acid + CoA → pmet_HMR_2979_REV | endoplasmic reticulum | - | ACSL4 or ACSL3 or SLC27A2 or ACSL1 or ACSL5 | -
(reversible) (No1) | 0.0095785 prot_O60488 [extracellular] + pmet_HMR_2979_REV [endoplasmic reticulum] → AMP [endoplasmic reticulum] + hexacosanoyl-CoA [endoplasmic reticulum] + PPi [endoplasmic reticulum] | several | - | ACSL4 | -
(reversible) (No2) | 0.0095785 prot_O95573 [extracellular] + pmet_HMR_2979_REV [endoplasmic reticulum] → AMP [endoplasmic reticulum] + hexacosanoyl-CoA [endoplasmic reticulum] + PPi [endoplasmic reticulum] | several | - | ACSL3 | -
(reversible) (No3) | 0.0095785 prot_O14975 [extracellular] + pmet_HMR_2979_REV [endoplasmic reticulum] → AMP [endoplasmic reticulum] + hexacosanoyl-CoA [endoplasmic reticulum] + PPi [endoplasmic reticulum] | several | - | SLC27A2 | -
(reversible) (No4) | 0.0095785 prot_P33121 [extracellular] + pmet_HMR_2979_REV [endoplasmic reticulum] → AMP [endoplasmic reticulum] + hexacosanoyl-CoA [endoplasmic reticulum] + PPi [endoplasmic reticulum] | several | - | ACSL1 | -
(reversible) (No5) | 0.0095785 prot_Q9ULC5 [extracellular] + pmet_HMR_2979_REV [endoplasmic reticulum] → AMP [endoplasmic reticulum] + hexacosanoyl-CoA [endoplasmic reticulum] + PPi [endoplasmic reticulum] | several | - | ACSL5 | -
(No2) | 0.00023148 prot_O95573 [extracellular] + pmet_HMR_2979 [endoplasmic reticulum] → ATP [endoplasmic reticulum] + cerotic acid [endoplasmic reticulum] + CoA [endoplasmic reticulum] | several | - | ACSL3 | -
(No3) | 0.00023148 prot_O14975 [extracellular] + pmet_HMR_2979 [endoplasmic reticulum] → ATP [endoplasmic reticulum] + cerotic acid [endoplasmic reticulum] + CoA [endoplasmic reticulum] | several | - | SLC27A2 | -
(No4) | 0.00023148 prot_P33121 [extracellular] + pmet_HMR_2979 [endoplasmic reticulum] → ATP [endoplasmic reticulum] + cerotic acid [endoplasmic reticulum] + CoA [endoplasmic reticulum] | several | - | ACSL1 | -
(No5) | 0.00023148 prot_Q9ULC5 [extracellular] + pmet_HMR_2979 [endoplasmic reticulum] → ATP [endoplasmic reticulum] + cerotic acid [endoplasmic reticulum] + CoA [endoplasmic reticulum] | several | - | ACSL5 | -
(arm) | AMP + hexacosenoyl-CoA + PPi → pmet_HMR_2980 | endoplasmic reticulum | - | ACSL4 or ACSL3 or SLC27A2 or ACSL1 or ACSL5 | -
(No1) | 0.00023148 prot_O60488 [extracellular] + pmet_HMR_2980 [endoplasmic reticulum] → ATP [endoplasmic reticulum] + CoA [endoplasmic reticulum] + ximenic acid [endoplasmic reticulum] | several | - | ACSL4 | -
(reversible) (arm) | ATP + CoA + ximenic acid → pmet_HMR_2980_REV | endoplasmic reticulum | - | ACSL4 or ACSL3 or SLC27A2 or ACSL1 or ACSL5 | -
(reversible) (No1) | 0.0095785 prot_O60488 [extracellular] + pmet_HMR_2980_REV [endoplasmic reticulum] → AMP [endoplasmic reticulum] + hexacosenoyl-CoA [endoplasmic reticulum] + PPi [endoplasmic reticulum] | several | - | ACSL4 | -
(reversible) (No2) | 0.0095785 prot_O95573 [extracellular] + pmet_HMR_2980_REV [endoplasmic reticulum] → AMP [endoplasmic reticulum] + hexacosenoyl-CoA [endoplasmic reticulum] + PPi [endoplasmic reticulum] | several | - | ACSL3 | -
(reversible) (No3) | 0.0095785 prot_O14975 [extracellular] + pmet_HMR_2980_REV [endoplasmic reticulum] → AMP [endoplasmic reticulum] + hexacosenoyl-CoA [endoplasmic reticulum] + PPi [endoplasmic reticulum] | several | - | SLC27A2 | -
(reversible) (No4) | 0.0095785 prot_P33121 [extracellular] + pmet_HMR_2980_REV [endoplasmic reticulum] → AMP [endoplasmic reticulum] + hexacosenoyl-CoA [endoplasmic reticulum] + PPi [endoplasmic reticulum] | several | - | ACSL1 | -
(reversible) (No5) | 0.0095785 prot_Q9ULC5 [extracellular] + pmet_HMR_2980_REV [endoplasmic reticulum] → AMP [endoplasmic reticulum] + hexacosenoyl-CoA [endoplasmic reticulum] + PPi [endoplasmic reticulum] | several | - | ACSL5 | -
(No2) | 0.00023148 prot_O95573 [extracellular] + pmet_HMR_2980 [endoplasmic reticulum] → ATP [endoplasmic reticulum] + CoA [endoplasmic reticulum] + ximenic acid [endoplasmic reticulum] | several | - | ACSL3 | -
(No3) | 0.00023148 prot_O14975 [extracellular] + pmet_HMR_2980 [endoplasmic reticulum] → ATP [endoplasmic reticulum] + CoA [endoplasmic reticulum] + ximenic acid [endoplasmic reticulum] | several | - | SLC27A2 | -
(No4) | 0.00023148 prot_P33121 [extracellular] + pmet_HMR_2980 [endoplasmic reticulum] → ATP [endoplasmic reticulum] + CoA [endoplasmic reticulum] + ximenic acid [endoplasmic reticulum] | several | - | ACSL1 | -
(No5) | 0.00023148 prot_Q9ULC5 [extracellular] + pmet_HMR_2980 [endoplasmic reticulum] → ATP [endoplasmic reticulum] + CoA [endoplasmic reticulum] + ximenic acid [endoplasmic reticulum] | several | - | ACSL5 | -
(arm) | AMP + linolenoyl-CoA + PPi → pmet_HMR_2981 | endoplasmic reticulum | - | ACSL4 or ACSL3 or SLC27A2 or ACSL1 or ACSL5 | -
(No1) | 0.00023148 prot_O60488 [extracellular] + pmet_HMR_2981 [endoplasmic reticulum] → ATP [endoplasmic reticulum] + CoA [endoplasmic reticulum] + linolenate [endoplasmic reticulum] | several | - | ACSL4 | -
(reversible) (arm) | ATP + CoA + linolenate → pmet_HMR_2981_REV | endoplasmic reticulum | - | ACSL4 or ACSL3 or SLC27A2 or ACSL1 or ACSL5 | -
(reversible) (No1) | 0.0095785 prot_O60488 [extracellular] + pmet_HMR_2981_REV [endoplasmic reticulum] → AMP [endoplasmic reticulum] + linolenoyl-CoA [endoplasmic reticulum] + PPi [endoplasmic reticulum] | several | - | ACSL4 | -
(reversible) (No2) | 0.0095785 prot_O95573 [extracellular] + pmet_HMR_2981_REV [endoplasmic reticulum] → AMP [endoplasmic reticulum] + linolenoyl-CoA [endoplasmic reticulum] + PPi [endoplasmic reticulum] | several | - | ACSL3 | -
(reversible) (No3) | 0.0095785 prot_O14975 [extracellular] + pmet_HMR_2981_REV [endoplasmic reticulum] → AMP [endoplasmic reticulum] + linolenoyl-CoA [endoplasmic reticulum] + PPi [endoplasmic reticulum] | several | - | SLC27A2 | -
(reversible) (No4) | 0.0095785 prot_P33121 [extracellular] + pmet_HMR_2981_REV [endoplasmic reticulum] → AMP [endoplasmic reticulum] + linolenoyl-CoA [endoplasmic reticulum] + PPi [endoplasmic reticulum] | several | - | ACSL1 | -
(reversible) (No5) | 0.0095785 prot_Q9ULC5 [extracellular] + pmet_HMR_2981_REV [endoplasmic reticulum] → AMP [endoplasmic reticulum] + linolenoyl-CoA [endoplasmic reticulum] + PPi [endoplasmic reticulum] | several | - | ACSL5 | -
(No2) | 0.00023148 prot_O95573 [extracellular] + pmet_HMR_2981 [endoplasmic reticulum] → ATP [endoplasmic reticulum] + CoA [endoplasmic reticulum] + linolenate [endoplasmic reticulum] | several | - | ACSL3 | -
(No3) | 0.00023148 prot_O14975 [extracellular] + pmet_HMR_2981 [endoplasmic reticulum] → ATP [endoplasmic reticulum] + CoA [endoplasmic reticulum] + linolenate [endoplasmic reticulum] | several | - | SLC27A2 | -
(No4) | 0.00023148 prot_P33121 [extracellular] + pmet_HMR_2981 [endoplasmic reticulum] → ATP [endoplasmic reticulum] + CoA [endoplasmic reticulum] + linolenate [endoplasmic reticulum] | several | - | ACSL1 | -
(No5) | 0.00023148 prot_Q9ULC5 [extracellular] + pmet_HMR_2981 [endoplasmic reticulum] → ATP [endoplasmic reticulum] + CoA [endoplasmic reticulum] + linolenate [endoplasmic reticulum] | several | - | ACSL5 | -
(arm) | (6Z,9Z,12Z,15Z)-octadecatetraenoyl-CoA + AMP + PPi → pmet_HMR_2982 | endoplasmic reticulum | - | ACSL4 or ACSL3 or SLC27A2 or ACSL1 or ACSL5 | -
(No1) | 0.00023148 prot_O60488 [extracellular] + pmet_HMR_2982 [endoplasmic reticulum] → ATP [endoplasmic reticulum] + CoA [endoplasmic reticulum] + stearidonic acid [endoplasmic reticulum] | several | - | ACSL4 | -
(reversible) (arm) | ATP + CoA + stearidonic acid → pmet_HMR_2982_REV | endoplasmic reticulum | - | ACSL4 or ACSL3 or SLC27A2 or ACSL1 or ACSL5 | -
(reversible) (No1) | 0.0095785 prot_O60488 [extracellular] + pmet_HMR_2982_REV [endoplasmic reticulum] → (6Z,9Z,12Z,15Z)-octadecatetraenoyl-CoA [endoplasmic reticulum] + AMP [endoplasmic reticulum] + PPi [endoplasmic reticulum] | several | - | ACSL4 | -
(reversible) (No2) | 0.0095785 prot_O95573 [extracellular] + pmet_HMR_2982_REV [endoplasmic reticulum] → (6Z,9Z,12Z,15Z)-octadecatetraenoyl-CoA [endoplasmic reticulum] + AMP [endoplasmic reticulum] + PPi [endoplasmic reticulum] | several | - | ACSL3 | -
(reversible) (No3) | 0.0095785 prot_O14975 [extracellular] + pmet_HMR_2982_REV [endoplasmic reticulum] → (6Z,9Z,12Z,15Z)-octadecatetraenoyl-CoA [endoplasmic reticulum] + AMP [endoplasmic reticulum] + PPi [endoplasmic reticulum] | several | - | SLC27A2 | -
(reversible) (No4) | 0.0095785 prot_P33121 [extracellular] + pmet_HMR_2982_REV [endoplasmic reticulum] → (6Z,9Z,12Z,15Z)-octadecatetraenoyl-CoA [endoplasmic reticulum] + AMP [endoplasmic reticulum] + PPi [endoplasmic reticulum] | several | - | ACSL1 | -
(reversible) (No5) | 0.0095785 prot_Q9ULC5 [extracellular] + pmet_HMR_2982_REV [endoplasmic reticulum] → (6Z,9Z,12Z,15Z)-octadecatetraenoyl-CoA [endoplasmic reticulum] + AMP [endoplasmic reticulum] + PPi [endoplasmic reticulum] | several | - | ACSL5 | -
(No2) | 0.00023148 prot_O95573 [extracellular] + pmet_HMR_2982 [endoplasmic reticulum] → ATP [endoplasmic reticulum] + CoA [endoplasmic reticulum] + stearidonic acid [endoplasmic reticulum] | several | - | ACSL3 | -
(No3) | 0.00023148 prot_O14975 [extracellular] + pmet_HMR_2982 [endoplasmic reticulum] → ATP [endoplasmic reticulum] + CoA [endoplasmic reticulum] + stearidonic acid [endoplasmic reticulum] | several | - | SLC27A2 | -
(No4) | 0.00023148 prot_P33121 [extracellular] + pmet_HMR_2982 [endoplasmic reticulum] → ATP [endoplasmic reticulum] + CoA [endoplasmic reticulum] + stearidonic acid [endoplasmic reticulum] | several | - | ACSL1 | -
(No5) | 0.00023148 prot_Q9ULC5 [extracellular] + pmet_HMR_2982 [endoplasmic reticulum] → ATP [endoplasmic reticulum] + CoA [endoplasmic reticulum] + stearidonic acid [endoplasmic reticulum] | several | - | ACSL5 | -
(arm) | (8Z,11Z,14Z,17Z)-eicosatetraenoyl-CoA + AMP + PPi → pmet_HMR_2983 | endoplasmic reticulum | - | ACSL4 or ACSL3 or SLC27A2 or ACSL1 or ACSL5 | -
(No1) | 0.00023148 prot_O60488 [extracellular] + pmet_HMR_2983 [endoplasmic reticulum] → ATP [endoplasmic reticulum] + CoA [endoplasmic reticulum] + omega-3-arachidonic acid [endoplasmic reticulum] | several | - | ACSL4 | -
(reversible) (arm) | ATP + CoA + omega-3-arachidonic acid → pmet_HMR_2983_REV | endoplasmic reticulum | - | ACSL4 or ACSL3 or SLC27A2 or ACSL1 or ACSL5 | -
(reversible) (No1) | 0.0095785 prot_O60488 [extracellular] + pmet_HMR_2983_REV [endoplasmic reticulum] → (8Z,11Z,14Z,17Z)-eicosatetraenoyl-CoA [endoplasmic reticulum] + AMP [endoplasmic reticulum] + PPi [endoplasmic reticulum] | several | - | ACSL4 | -
(reversible) (No2) | 0.0095785 prot_O95573 [extracellular] + pmet_HMR_2983_REV [endoplasmic reticulum] → (8Z,11Z,14Z,17Z)-eicosatetraenoyl-CoA [endoplasmic reticulum] + AMP [endoplasmic reticulum] + PPi [endoplasmic reticulum] | several | - | ACSL3 | -
(reversible) (No3) | 0.0095785 prot_O14975 [extracellular] + pmet_HMR_2983_REV [endoplasmic reticulum] → (8Z,11Z,14Z,17Z)-eicosatetraenoyl-CoA [endoplasmic reticulum] + AMP [endoplasmic reticulum] + PPi [endoplasmic reticulum] | several | - | SLC27A2 | -
(reversible) (No4) | 0.0095785 prot_P33121 [extracellular] + pmet_HMR_2983_REV [endoplasmic reticulum] → (8Z,11Z,14Z,17Z)-eicosatetraenoyl-CoA [endoplasmic reticulum] + AMP [endoplasmic reticulum] + PPi [endoplasmic reticulum] | several | - | ACSL1 | -
(reversible) (No5) | 0.0095785 prot_Q9ULC5 [extracellular] + pmet_HMR_2983_REV [endoplasmic reticulum] → (8Z,11Z,14Z,17Z)-eicosatetraenoyl-CoA [endoplasmic reticulum] + AMP [endoplasmic reticulum] + PPi [endoplasmic reticulum] | several | - | ACSL5 | -
(No2) | 0.00023148 prot_O95573 [extracellular] + pmet_HMR_2983 [endoplasmic reticulum] → ATP [endoplasmic reticulum] + CoA [endoplasmic reticulum] + omega-3-arachidonic acid [endoplasmic reticulum] | several | - | ACSL3 | -
(No3) | 0.00023148 prot_O14975 [extracellular] + pmet_HMR_2983 [endoplasmic reticulum] → ATP [endoplasmic reticulum] + CoA [endoplasmic reticulum] + omega-3-arachidonic acid [endoplasmic reticulum] | several | - | SLC27A2 | -
(No4) | 0.00023148 prot_P33121 [extracellular] + pmet_HMR_2983 [endoplasmic reticulum] → ATP [endoplasmic reticulum] + CoA [endoplasmic reticulum] + omega-3-arachidonic acid [endoplasmic reticulum] | several | - | ACSL1 | -
(No5) | 0.00023148 prot_Q9ULC5 [extracellular] + pmet_HMR_2983 [endoplasmic reticulum] → ATP [endoplasmic reticulum] + CoA [endoplasmic reticulum] + omega-3-arachidonic acid [endoplasmic reticulum] | several | - | ACSL5 | -
(arm) | (5Z,8Z,11Z,14Z,17Z)-eicosapentaenoyl-CoA + AMP + PPi → pmet_HMR_2984 | endoplasmic reticulum | - | ACSL4 or ACSL3 or SLC27A2 or ACSL1 or ACSL5 | -
(No1) | 0.00023148 prot_O60488 [extracellular] + pmet_HMR_2984 [endoplasmic reticulum] → ATP [endoplasmic reticulum] + CoA [endoplasmic reticulum] + EPA [endoplasmic reticulum] | several | - | ACSL4 | -
(reversible) (arm) | ATP + CoA + EPA → pmet_HMR_2984_REV | endoplasmic reticulum | - | ACSL4 or ACSL3 or SLC27A2 or ACSL1 or ACSL5 | -
(reversible) (No1) | 0.0095785 prot_O60488 [extracellular] + pmet_HMR_2984_REV [endoplasmic reticulum] → (5Z,8Z,11Z,14Z,17Z)-eicosapentaenoyl-CoA [endoplasmic reticulum] + AMP [endoplasmic reticulum] + PPi [endoplasmic reticulum] | several | - | ACSL4 | -
(reversible) (No2) | 0.0095785 prot_O95573 [extracellular] + pmet_HMR_2984_REV [endoplasmic reticulum] → (5Z,8Z,11Z,14Z,17Z)-eicosapentaenoyl-CoA [endoplasmic reticulum] + AMP [endoplasmic reticulum] + PPi [endoplasmic reticulum] | several | - | ACSL3 | -
(reversible) (No3) | 0.0095785 prot_O14975 [extracellular] + pmet_HMR_2984_REV [endoplasmic reticulum] → (5Z,8Z,11Z,14Z,17Z)-eicosapentaenoyl-CoA [endoplasmic reticulum] + AMP [endoplasmic reticulum] + PPi [endoplasmic reticulum] | several | - | SLC27A2 | -
(reversible) (No4) | 0.0095785 prot_P33121 [extracellular] + pmet_HMR_2984_REV [endoplasmic reticulum] → (5Z,8Z,11Z,14Z,17Z)-eicosapentaenoyl-CoA [endoplasmic reticulum] + AMP [endoplasmic reticulum] + PPi [endoplasmic reticulum] | several | - | ACSL1 | -
(reversible) (No5) | 0.0095785 prot_Q9ULC5 [extracellular] + pmet_HMR_2984_REV [endoplasmic reticulum] → (5Z,8Z,11Z,14Z,17Z)-eicosapentaenoyl-CoA [endoplasmic reticulum] + AMP [endoplasmic reticulum] + PPi [endoplasmic reticulum] | several | - | ACSL5 | -
(No2) | 0.00023148 prot_O95573 [extracellular] + pmet_HMR_2984 [endoplasmic reticulum] → ATP [endoplasmic reticulum] + CoA [endoplasmic reticulum] + EPA [endoplasmic reticulum] | several | - | ACSL3 | -
(No3) | 0.00023148 prot_O14975 [extracellular] + pmet_HMR_2984 [endoplasmic reticulum] → ATP [endoplasmic reticulum] + CoA [endoplasmic reticulum] + EPA [endoplasmic reticulum] | several | - | SLC27A2 | -
(No4) | 0.00023148 prot_P33121 [extracellular] + pmet_HMR_2984 [endoplasmic reticulum] → ATP [endoplasmic reticulum] + CoA [endoplasmic reticulum] + EPA [endoplasmic reticulum] | several | - | ACSL1 | -
(No5) | 0.00023148 prot_Q9ULC5 [extracellular] + pmet_HMR_2984 [endoplasmic reticulum] → ATP [endoplasmic reticulum] + CoA [endoplasmic reticulum] + EPA [endoplasmic reticulum] | several | - | ACSL5 | -
(arm) | (7Z,10Z,13Z,16Z,19Z)-docosapentaenoyl-CoA + AMP + PPi → pmet_HMR_2985 | endoplasmic reticulum | - | ACSL4 or ACSL3 or SLC27A2 or ACSL1 or ACSL5 | -
(No1) | 0.00023148 prot_O60488 [extracellular] + pmet_HMR_2985 [endoplasmic reticulum] → ATP [endoplasmic reticulum] + CoA [endoplasmic reticulum] + DPA [endoplasmic reticulum] | several | - | ACSL4 | -
(reversible) (arm) | ATP + CoA + DPA → pmet_HMR_2985_REV | endoplasmic reticulum | - | ACSL4 or ACSL3 or SLC27A2 or ACSL1 or ACSL5 | -
(reversible) (No1) | 0.0095785 prot_O60488 [extracellular] + pmet_HMR_2985_REV [endoplasmic reticulum] → (7Z,10Z,13Z,16Z,19Z)-docosapentaenoyl-CoA [endoplasmic reticulum] + AMP [endoplasmic reticulum] + PPi [endoplasmic reticulum] | several | - | ACSL4 | -
(reversible) (No2) | 0.0095785 prot_O95573 [extracellular] + pmet_HMR_2985_REV [endoplasmic reticulum] → (7Z,10Z,13Z,16Z,19Z)-docosapentaenoyl-CoA [endoplasmic reticulum] + AMP [endoplasmic reticulum] + PPi [endoplasmic reticulum] | several | - | ACSL3 | -
(reversible) (No3) | 0.0095785 prot_O14975 [extracellular] + pmet_HMR_2985_REV [endoplasmic reticulum] → (7Z,10Z,13Z,16Z,19Z)-docosapentaenoyl-CoA [endoplasmic reticulum] + AMP [endoplasmic reticulum] + PPi [endoplasmic reticulum] | several | - | SLC27A2 | -
(reversible) (No4) | 0.0095785 prot_P33121 [extracellular] + pmet_HMR_2985_REV [endoplasmic reticulum] → (7Z,10Z,13Z,16Z,19Z)-docosapentaenoyl-CoA [endoplasmic reticulum] + AMP [endoplasmic reticulum] + PPi [endoplasmic reticulum] | several | - | ACSL1 | -
(reversible) (No5) | 0.0095785 prot_Q9ULC5 [extracellular] + pmet_HMR_2985_REV [endoplasmic reticulum] → (7Z,10Z,13Z,16Z,19Z)-docosapentaenoyl-CoA [endoplasmic reticulum] + AMP [endoplasmic reticulum] + PPi [endoplasmic reticulum] | several | - | ACSL5 | -
(No2) | 0.00023148 prot_O95573 [extracellular] + pmet_HMR_2985 [endoplasmic reticulum] → ATP [endoplasmic reticulum] + CoA [endoplasmic reticulum] + DPA [endoplasmic reticulum] | several | - | ACSL3 | -
(No3) | 0.00023148 prot_O14975 [extracellular] + pmet_HMR_2985 [endoplasmic reticulum] → ATP [endoplasmic reticulum] + CoA [endoplasmic reticulum] + DPA [endoplasmic reticulum] | several | - | SLC27A2 | -
(No4) | 0.00023148 prot_P33121 [extracellular] + pmet_HMR_2985 [endoplasmic reticulum] → ATP [endoplasmic reticulum] + CoA [endoplasmic reticulum] + DPA [endoplasmic reticulum] | several | - | ACSL1 | -
(No5) | 0.00023148 prot_Q9ULC5 [extracellular] + pmet_HMR_2985 [endoplasmic reticulum] → ATP [endoplasmic reticulum] + CoA [endoplasmic reticulum] + DPA [endoplasmic reticulum] | several | - | ACSL5 | -
(arm) | (9Z,12Z,15Z,18Z,21Z)-TPA + ATP + CoA → pmet_HMR_2986 | endoplasmic reticulum | - | ACSL4 or ACSL3 or SLC27A2 or ACSL1 or ACSL5 | -
(No1) | 0.0095785 prot_O60488 [extracellular] + pmet_HMR_2986 [endoplasmic reticulum] → (9Z,12Z,15Z,18Z,21Z)-tetracosapentaenoyl-CoA [endoplasmic reticulum] + AMP [endoplasmic reticulum] + PPi [endoplasmic reticulum] | several | - | ACSL4 | -
(reversible) (arm) | (9Z,12Z,15Z,18Z,21Z)-tetracosapentaenoyl-CoA + AMP + PPi → pmet_HMR_2986_REV | endoplasmic reticulum | - | ACSL4 or ACSL3 or SLC27A2 or ACSL1 or ACSL5 | -
(reversible) (No1) | 0.00023148 prot_O60488 [extracellular] + pmet_HMR_2986_REV [endoplasmic reticulum] → (9Z,12Z,15Z,18Z,21Z)-TPA [endoplasmic reticulum] + ATP [endoplasmic reticulum] + CoA [endoplasmic reticulum] | several | - | ACSL4 | -
(reversible) (No2) | 0.00023148 prot_O95573 [extracellular] + pmet_HMR_2986_REV [endoplasmic reticulum] → (9Z,12Z,15Z,18Z,21Z)-TPA [endoplasmic reticulum] + ATP [endoplasmic reticulum] + CoA [endoplasmic reticulum] | several | - | ACSL3 | -
(reversible) (No3) | 0.00023148 prot_O14975 [extracellular] + pmet_HMR_2986_REV [endoplasmic reticulum] → (9Z,12Z,15Z,18Z,21Z)-TPA [endoplasmic reticulum] + ATP [endoplasmic reticulum] + CoA [endoplasmic reticulum] | several | - | SLC27A2 | -
(reversible) (No4) | 0.00023148 prot_P33121 [extracellular] + pmet_HMR_2986_REV [endoplasmic reticulum] → (9Z,12Z,15Z,18Z,21Z)-TPA [endoplasmic reticulum] + ATP [endoplasmic reticulum] + CoA [endoplasmic reticulum] | several | - | ACSL1 | -
(reversible) (No5) | 0.00023148 prot_Q9ULC5 [extracellular] + pmet_HMR_2986_REV [endoplasmic reticulum] → (9Z,12Z,15Z,18Z,21Z)-TPA [endoplasmic reticulum] + ATP [endoplasmic reticulum] + CoA [endoplasmic reticulum] | several | - | ACSL5 | -
(No2) | 0.0095785 prot_O95573 [extracellular] + pmet_HMR_2986 [endoplasmic reticulum] → (9Z,12Z,15Z,18Z,21Z)-tetracosapentaenoyl-CoA [endoplasmic reticulum] + AMP [endoplasmic reticulum] + PPi [endoplasmic reticulum] | several | - | ACSL3 | -
(No3) | 0.0095785 prot_O14975 [extracellular] + pmet_HMR_2986 [endoplasmic reticulum] → (9Z,12Z,15Z,18Z,21Z)-tetracosapentaenoyl-CoA [endoplasmic reticulum] + AMP [endoplasmic reticulum] + PPi [endoplasmic reticulum] | several | - | SLC27A2 | -
(No4) | 0.0095785 prot_P33121 [extracellular] + pmet_HMR_2986 [endoplasmic reticulum] → (9Z,12Z,15Z,18Z,21Z)-tetracosapentaenoyl-CoA [endoplasmic reticulum] + AMP [endoplasmic reticulum] + PPi [endoplasmic reticulum] | several | - | ACSL1 | -
(No5) | 0.0095785 prot_Q9ULC5 [extracellular] + pmet_HMR_2986 [endoplasmic reticulum] → (9Z,12Z,15Z,18Z,21Z)-tetracosapentaenoyl-CoA [endoplasmic reticulum] + AMP [endoplasmic reticulum] + PPi [endoplasmic reticulum] | several | - | ACSL5 | -
(arm) | (6Z,9Z,12Z,15Z,18Z,21Z)-THA + ATP + CoA → pmet_HMR_2987 | endoplasmic reticulum | - | ACSL4 or ACSL3 or SLC27A2 or ACSL1 or ACSL5 | -
(No1) | 0.0095785 prot_O60488 [extracellular] + pmet_HMR_2987 [endoplasmic reticulum] → (6Z,9Z,12Z,15Z,18Z,21Z)-tetracosahexaenoyl-CoA [endoplasmic reticulum] + AMP [endoplasmic reticulum] + PPi [endoplasmic reticulum] | several | - | ACSL4 | -
(reversible) (arm) | (6Z,9Z,12Z,15Z,18Z,21Z)-tetracosahexaenoyl-CoA + AMP + PPi → pmet_HMR_2987_REV | endoplasmic reticulum | - | ACSL4 or ACSL3 or SLC27A2 or ACSL1 or ACSL5 | -
(reversible) (No1) | 0.00023148 prot_O60488 [extracellular] + pmet_HMR_2987_REV [endoplasmic reticulum] → (6Z,9Z,12Z,15Z,18Z,21Z)-THA [endoplasmic reticulum] + ATP [endoplasmic reticulum] + CoA [endoplasmic reticulum] | several | - | ACSL4 | -
(reversible) (No2) | 0.00023148 prot_O95573 [extracellular] + pmet_HMR_2987_REV [endoplasmic reticulum] → (6Z,9Z,12Z,15Z,18Z,21Z)-THA [endoplasmic reticulum] + ATP [endoplasmic reticulum] + CoA [endoplasmic reticulum] | several | - | ACSL3 | -
(reversible) (No3) | 0.00023148 prot_O14975 [extracellular] + pmet_HMR_2987_REV [endoplasmic reticulum] → (6Z,9Z,12Z,15Z,18Z,21Z)-THA [endoplasmic reticulum] + ATP [endoplasmic reticulum] + CoA [endoplasmic reticulum] | several | - | SLC27A2 | -
(reversible) (No4) | 0.00023148 prot_P33121 [extracellular] + pmet_HMR_2987_REV [endoplasmic reticulum] → (6Z,9Z,12Z,15Z,18Z,21Z)-THA [endoplasmic reticulum] + ATP [endoplasmic reticulum] + CoA [endoplasmic reticulum] | several | - | ACSL1 | -
(reversible) (No5) | 0.00023148 prot_Q9ULC5 [extracellular] + pmet_HMR_2987_REV [endoplasmic reticulum] → (6Z,9Z,12Z,15Z,18Z,21Z)-THA [endoplasmic reticulum] + ATP [endoplasmic reticulum] + CoA [endoplasmic reticulum] | several | - | ACSL5 | -
(No2) | 0.0095785 prot_O95573 [extracellular] + pmet_HMR_2987 [endoplasmic reticulum] → (6Z,9Z,12Z,15Z,18Z,21Z)-tetracosahexaenoyl-CoA [endoplasmic reticulum] + AMP [endoplasmic reticulum] + PPi [endoplasmic reticulum] | several | - | ACSL3 | -